Ubiquinone and other terpenoid-quinone biosynthesis in Ruminococcus bicirculans ERR2230101
Subsystem of AGORA2 Ruminococcus bicirculans ERR2230101, a genome-scale metabolic model of Ruminococcus bicirculans ERR2230101, version 2.01. It holds 13 reactions.

1. Chorismate pyruvate lyase, EC 4.1.3.40
   chorismate => 4-hydroxybenzoate + Pyruvate  (cytosol)
   MetaNetX MNXR1161

2. Hydroxybenzoate octaprenyltransferase, EC 2.5.1.39
   4-hydroxybenzoate + all-trans-Octaprenyl diphosphate => 3-Octaprenyl-4-hydroxybenzoate + Diphosphate  (cytosol)
   MetaNetX MNXR55621

3. Octaprenyl-hydroxybenzoate decarboxylase, EC 4.1.1.-
   3-Octaprenyl-4-hydroxybenzoate + H+ => 2-Octaprenylphenol + CO2  (cytosol)
   MetaNetX MNXR3978

4. 2-Octaprenylphenol hydroxylase (anaerobic)
   2-Octaprenylphenol + 2 ATP + 3 H2O + NAD+ => 2-Octaprenyl-6-hydroxyphenol + 2 ADP + 3 H+ + NADH + 2 phosphate  (cytosol)
   MetaNetX MNXR3981

5. 2-octaprenyl-6-hydroxyphenol methylase, EC 2.1.1.222, 2.1.1.64
   2-Octaprenyl-6-hydroxyphenol + S-Adenosyl-L-methionine => 2-Octaprenyl-6-methoxyphenol + S-Adenosyl-L-homocysteine + H+  (cytosol)
   MetaNetX MNXR3953

6. 2-octaprenyl-6-methoxyphenol hydroxylase (anaerobic), EC 1.14.13.-
   2-Octaprenyl-6-methoxyphenol + 2 ATP + 3 H2O + NAD+ => 2-Octaprenyl-6-methoxy-1,4-benzoquinol + 2 ADP + 3 H+ + NADH + 2 phosphate  (cytosol)

7. 2-Octaprenyl-6-methoxy-benzoquinol methylase, EC 2.1.1.201
   2-Octaprenyl-6-methoxy-1,4-benzoquinol + S-Adenosyl-L-methionine => 2-Octaprenyl-3-methyl-6-methoxy- 1,4-benzoquinol + S-Adenosyl-L-homocysteine + H+  (cytosol)
   MetaNetX MNXR69584

8. 2-Octaprenyl-3-methyl-6-methoxy-1,4-benzoquinol hydroxylase (anaerobic), EC 1.14.13.-
   2-Octaprenyl-3-methyl-6-methoxy- 1,4-benzoquinol + 2 ATP + 3 H2O + NAD+ => 2-Octaprenyl-3-methyl-5-hydroxy-6-methoxy-1,4-benzoquinol + 2 ADP + 3 H+ + NADH + 2 phosphate  (cytosol)
   MetaNetX MNXR69587

9. 3-Dimethylubiquinonol 3-methyltransferase, EC 2.1.1.64
   2-Octaprenyl-3-methyl-5-hydroxy-6-methoxy-1,4-benzoquinol + S-Adenosyl-L-methionine => S-Adenosyl-L-homocysteine + H+ + Ubiquinol-8  (cytosol)
   MetaNetX MNXR1632

10. S-adenosylmethione:2-demthylmenaquinone methyltransferase (menaquinone 7), reversed, EC 2.1.1.163
   S-Adenosyl-L-homocysteine + H+ + Menaquinone 7 => 2-Demethylmenaquinone 7 + S-Adenosyl-L-methionine  (cytosol)
   MetaNetX MNXR81103

11. 1,4-dihydroxy-2-naphthoate polyprenyltransferase, EC 2.5.1.74
   2-Demethylmenaquinone 7 + CO2 + NADH + Diphosphate => 1,4-Dihydroxy-2-naphthoate + all-trans-Heptaprenyl diphosphate + NAD+  (cytosol)
   MetaNetX MNXR79883

12. 1,4-dihydroxy-2-naphthoate octaprenyltransferase, EC 2.5.1.74
   1,4-Dihydroxy-2-naphthoate + H+ + all-trans-Octaprenyl diphosphate => 2-Demethylmenaquinol 8 + CO2 + Diphosphate  (cytosol)
   MetaNetX MNXR55224

13. S-adenosylmethione:2-demthylmenaquinone methyltransferase (menaquinone 8)
   2-Demethylmenaquinone 8 + S-Adenosyl-L-methionine => S-Adenosyl-L-homocysteine + H+ + Menaquinone 8  (cytosol)